Cardiolipin Biosynthesis CL(14:1(9Z)/14:1(11Z)/20:1(13Z)/22:1(9Z)) (SMP0009660, PW010518)

Organism: Saccharomyces cerevisiae
Category: Metabolite Pathway / Metabolic

Summary
The biosynthesis of cardiolipin (CL) begins in the endoplasmic reticulum. Glycerone phosphate interacts with an NADPH resulting in the release of NADP and glycerol 3-phosphate. Glycerol 3-phosphate reacts with glycerol-3-phosphate O-acyltransferase resulting in the release of 1-acyl-sn-glycerol 3-phosphate (lysophosphatidic acid or LysoPA). The resulting compound reacts with an acyl-CoA via lysophosphatidate acyltransferase, resulting in the release of a phosphatidic acid (PA or 1,2-diacyl-sn-glycerol 3-phosphate). Phosphatidic acid is transported to the mitochondrial outer membrane. Once in, it gets transported into the mitochondrial inner membrane. The phosphatidic acid reacts with cytidine triphosphate through a phosphatidate cytidyltransferase resulting in the release of a CDP-diacylglycerol (CDP-DG). The resulting compound reacts with a glycerol 3-phosphate through a CDP-diacylglycerol-glycerol-3-phosphate 3-phosphatidyltransferase resulting in the release of cytidine monophosphate and phosphatidylglycerophosphate (PGP). PGP reacts with phosphatidylglycerophosphatase GEP4 resulting in the release of phosphatidylglycerol (PG). PG reacts with a CDP-DG through a cardiolipin synthase resulting in the release of CL and cytidine monophosphate. Cardiolipin remodelling begins with the removal of an acyl chain to form 1-monolysocardiolipin (1-MLCL) via the lipase Cld1p. This is followed by the enzyme Taz1p transferring an acyl chain from a phospholipid (e.g. phosphatidylcholine) to reform cardiolipin.

Steps
1. Hydrogen Ion + Glycerone phosphate + NADPH => NADP + Glycerol 3-phosphate
2. (2E)-Hexadecenoyl-CoA + Glycerol 3-phosphate => Coenzyme A + 1-palmitoylglycerol 3-phosphate; enzyme: Glycerol-3-phosphate O-acyltransferase (GPT2, SCT1)
3. Palmityl-CoA + 1-palmitoylglycerol 3-phosphate => Coenzyme A + PA(14:1(9Z)/14:1(11Z)); enzyme: oleoyl-CoA: lysophosphatidate acyltransferase (LOA1, ALE1, TGL4, SLC1, TGL5)
4. Transport: PA(14:1(9Z)/14:1(11Z)) [Endoplasmic Reticulum] => PA(14:1(9Z)/14:1(11Z)) [Mitochondrial Outer Membrane]; transporter: ERMES COMPLEX (MMM1, MDM12, MDM10, MDM34)
5. Transport: PA(14:1(9Z)/14:1(11Z)) [Mitochondrial Outer Membrane] => PA(14:1(9Z)/14:1(11Z)) [Inner Membrane]; transporter: Ups1/Mdm35p heterodimer (UPS1, MDM35)
6. Cytidine triphosphate + Hydrogen Ion + PA(14:1(9Z)/14:1(11Z)) => CDP-DG(14:1(9Z)/14:1(11Z)) + Pyrophosphate; enzyme: Phosphatidate cytidylyltransferase (CDS1, TAM41); EC 2.7.7.41
7. CDP-DG(14:1(9Z)/14:1(11Z)) + Glycerol 3-phosphate => Cytidine monophosphate + PGP(16:0/16:0) + Hydrogen Ion; enzyme: CDP-diacylglycerol--glycerol-3-phosphate 3-phosphatidyltransferase (PGS1); EC 2.7.8.5
8. Water + PGP(16:0/16:0) => PG(16:0/16:0) + Phosphate; enzyme: Phosphatidylglycerophosphatase GEP4, mitochondrial (GEP4); EC 3.1.3.27
9. PG(16:0/16:0) + CDP-DG(20:1(13Z)/22:1(9Z)) => Cytidine monophosphate + CL(14:1(9Z)/14:1(11Z)/20:1(13Z)/22:1(9Z)) + Hydrogen Ion; enzyme: Cardiolipin synthase (CMP-forming) (CRD1); EC 2.7.8.41
10. CL(14:1(9Z)/14:1(11Z)/20:1(13Z)/22:1(9Z)) => CL(14:1(9Z)/14:1(11Z)/20:1(13Z)/22:1(9Z)) (the change is not specified)
11. CL(14:1(9Z)/14:1(11Z)/20:1(13Z)/22:1(9Z)) => 1-MLCL(0:0/16:0/16:0/16:0); enzyme: lipase Cldp1 (CENPK1137D_3078)
12. 1-MLCL(0:0/16:0/16:0/16:0) => 2-MLCL(16:0/16:0/16:0/0:0)
13. 2-MLCL(16:0/16:0/16:0/0:0) => 2-MLCL(16:0/16:0/16:0/0:0) (the change is not specified)
14. 2-MLCL(16:0/16:0/16:0/0:0) => CL(14:1(9Z)/14:1(11Z)/20:1(13Z)/22:1(9Z)); enzyme: transacylase Taz1p (CENPK1137D_1833)

Proteins
Glycerol-3-phosphate O-acyltransferase 2 (GPT2, P36148); Glycerol-3-phosphate O-acyltransferase 1 (SCT1, P32784); acyl-CoA:lyso-phospholipid acyltransferase (ALE1, Q08548); Probable 1-acyl-sn-glycerol-3-phosphate acyltransferase (SLC1, P33333); Lipase 4 (TGL4, P36165); Lysophosphatidic acid:oleoyl-CoA acyltransferase 1 (LOA1, Q06508); Lipase 5 (TGL5, Q12043); CDP-diacylglycerol--glycerol-3-phosphate 3-phosphatidyltransferase (PGS1, P25578); Phosphatidate cytidylyltransferase, mitochondrial (TAM41, P53230); Phosphatidylglycerophosphatase GEP4, mitochondrial (GEP4, P38812); Protein UPS1, mitochondrial (UPS1, Q05776); Mitochondrial distribution and morphology protein 34 (MDM34, P53083); Phosphatidate cytidylyltransferase (CDS1, P38221); Mitochondrial distribution and morphology protein 35 (MDM35, O60200); Maintenance of mitochondrial morphology protein 1 (MMM1, P41800); Mitochondrial distribution and morphology protein 10 (MDM10, P18409); Mitochondrial distribution and morphology protein 12 (MDM12, Q92328); Cardiolipin synthase (CMP-forming) (CRD1, Q07560); lipase Cldp1 (CENPK1137D_3078, N1P9W4); transacylase Taz1p (CENPK1137D_1833, N1NWI7)

Metabolites
(2E)-Hexadecenoyl-CoA; 1-MLCL(0:0/16:0/16:0/16:0); 1-palmitoylglycerol 3-phosphate; 2-MLCL(16:0/16:0/16:0/0:0); CDP-DG(14:1(9Z)/14:1(11Z)); CDP-DG(20:1(13Z)/22:1(9Z)); CL(14:1(9Z)/14:1(11Z)/20:1(13Z)/22:1(9Z)); Coenzyme A; Cytidine monophosphate; Cytidine triphosphate; Glycerol 3-phosphate; Glycerone phosphate; Hydrogen Ion; NADP; NADPH; PA(14:1(9Z)/14:1(11Z)); PG(16:0/16:0); PGP(16:0/16:0); Palmityl-CoA; Phosphate; Pyrophosphate; Water

References
PMID 8196651, PMID 7961476, PMID 15210723, PMID 7476212, PMID 8789261, PMID 9169874, PMID 11544256, PMID 8196765, PMID 24374639, PMID 7608137, PMID 1332308, PMID 8972579, PMID 8203164